A KEGG organism pathway
Organism: Bacillus cereus ATCC 14579 (Prokaryotes > Bacteria > Bacilli > Bacillus)
Derived from the reference map by orthology, which does not show that the pathway is active here.

## Reactions
- Chloroacetaldehyde => Chloroacetic acid. Chloroacetaldehyde + NAD+ + H2O <=> Chloroacetic acid + NADH + H+ (R05286, EC 1.2.1.3). Catalysed by aldehyde dehydrogenase (NAD+): BC1285, BC2832, BC3555.
- Chloroacetic acid => Glycolate. Chloroacetic acid + H2O <=> Glycolate + Hydrochloric acid (R05287, EC 3.8.1.2). Catalysed by 2-haloacid dehalogenase: BC3334, BC5408.
- trans-3-Chloro-2-propene-1-ol => trans-3-Chloroallyl aldehyde. trans-3-Chloro-2-propene-1-ol + NAD+ <=> trans-3-Chloroallyl aldehyde + NADH + H+ (R05233, EC 1.1.1.1). Catalysed by S-(hydroxymethyl)glutathione dehydrogenase / alcohol dehydrogenase: BC3092; acetaldehyde dehydrogenase / alcohol dehydrogenase: BC4365; alcohol dehydrogenase, propanol-preferring: BC2220.
- trans-3-Chloroallyl aldehyde => trans-3-Chloroacrylic acid. trans-3-Chloroallyl aldehyde + H2O <=> trans-3-Chloroacrylic acid + 2 H+ (R05237, EC 1.2.1.3). Catalysed by aldehyde dehydrogenase (NAD+): BC1285, BC2832, BC3555.
- cis-3-Chloro-2-propene-1-ol => cis-3-Chloroallyl aldehyde. cis-3-Chloro-2-propene-1-ol + NAD+ <=> cis-3-Chloroallyl aldehyde + NADH + H+ (R05234, EC 1.1.1.1). Catalysed by S-(hydroxymethyl)glutathione dehydrogenase / alcohol dehydrogenase: BC3092; acetaldehyde dehydrogenase / alcohol dehydrogenase: BC4365; alcohol dehydrogenase, propanol-preferring: BC2220.
- cis-3-Chloroallyl aldehyde => cis-3-Chloroacrylic acid. cis-3-Chloroallyl aldehyde + H2O <=> cis-3-Chloroacrylic acid + 2 H+ (R05238, EC 1.2.1.3). Catalysed by aldehyde dehydrogenase (NAD+): BC1285, BC2832, BC3555.

The pathway described above: Chloroalkane and chloroalkene degradation - Bacillus cereus ATCC 14579
KEGG pathway bce00625
Class: Metabolism > Xenobiotics biodegradation and metabolism
